One subsystem of Lactobacillus fermentum 28-3-CHN (Tjmoutinho/Lactobacillus), a genome-scale metabolic model of Limosilactobacillus fermentum: 4 reactions and 9 genes.
The model file names no subsystems; reactions are grouped by the subsystem or pathway that their identifiers have in BiGG, VMH, KEGG or MetaCyc, so a group may be only a fragment of its pathway.

1. glycerol:NAD+ 2-oxidoreductase, EC 1.1.1.6
   NAD + Glycerol <-> NADH + H+ + Glycerone  (cytosol)
   Genes: 575599_._3_._peg_._1675 or 575599_._3_._peg_._1675

2. ATP:glycerol 3-phosphotransferase, EC 2.7.1.30
   ATP + Glycerol <-> ADP + H+ + Glycerol-3-phosphate  (cytosol)
   Genes: 575599_._3_._peg_._1022

3. Glycerol:NAD+ oxidoreductase, EC 1.1.1.-, 1.1.1.1, 1.1.1.21
   NAD + Glycerol <-> NADH + H+ + D-Glyceraldehyde  (cytosol)
   Genes: 575599_._3_._peg_._1244 or 575599_._3_._peg_._1711 or 575599_._3_._peg_._295 or 575599_._3_._peg_._296 or 575599_._3_._peg_._738 or 575599_._3_._peg_._785

4. propane-1,3-diol:NAD+ 1-oxidoreductase, EC 1.1.1.202
   NAD + 1,3-Propanediol <-> NADH + H+ + 3-Hydroxypropanal  (cytosol)
   Genes: 575599_._3_._peg_._59 or 575599_._3_._peg_._59

Subsystem: Glycerolipid metabolism